Pathway: Degradation of aromatic compounds - Streptococcus thermophilus ASCC 1275
KEGG pathway sthe01220
Organism: Streptococcus thermophilus ASCC 1275 (Prokaryotes > Bacteria > Bacilli > Streptococcus)
Derived from the reference map by orthology, which does not show that the pathway is active here.
Only part of this genome's gene assignments is listed here.
Class: Pathway map

Reactions:
  Catechol => 2-Hydroxymuconate semialdehyde. Catechol + Oxygen <=> 2-Hydroxymuconate semialdehyde (R00816, EC 1.13.11.2). Catalysed by catechol 2,3-dioxygenase: T303_07650.
  2-Hydroxymuconate <=> gamma-Oxalocrotonate (R03966, EC 5.3.2.6). Catalysed by 4-oxalocrotonate tautomerase: T303_06490.
  4-Methylcatechol => 2-Hydroxy-5-methyl-cis,cis-muconic semialdehyde. 4-Methylcatechol + Oxygen <=> 2-Hydroxy-5-methyl-cis,cis-muconic semialdehyde (R05295, EC 1.13.11.2). Catalysed by catechol 2,3-dioxygenase: T303_07650.
  2-Hydroxy-5-methyl-cis,cis-muconate <=> 2-Oxo-5-methyl-cis-muconate (R05389, EC 5.3.2.6). Catalysed by 4-oxalocrotonate tautomerase: T303_06490.
  2,3-Dihydroxytoluene => 2-Hydroxy-6-keto-2,4-heptadienoate. 2,3-Dihydroxytoluene + Oxygen <=> 2-Hydroxy-6-keto-2,4-heptadienoate (R04089, EC 1.13.11.2). Catalysed by catechol 2,3-dioxygenase: T303_07650.
  3-Vinylcatechol => 2-Hydroxy-6-oxoocta-2,4,7-trienoate. 3-Vinylcatechol + Oxygen <=> 2-Hydroxy-6-oxoocta-2,4,7-trienoate (R05404, EC 1.13.11.2). Catalysed by catechol 2,3-dioxygenase: T303_07650.
